Fatty acid degradation - Methylomonas sp. UP202
KEGG pathway meup00071
Organism: Methylomonas sp. UP202 (Prokaryotes > Bacteria > other Gammaproteobacteria > Methylomonas)
Derived from the reference map by orthology, which does not show that the pathway is active here.
Only part of this genome's gene assignments is listed here.
Class: Metabolism > Lipid metabolism

## Reactions
  Hexadecanoic acid <=> Palmitoyl-CoA. ATP + Hexadecanoic acid + CoA <=> AMP + Palmitoyl-CoA + Diphosphate (R01280, EC 6.2.1.3). Catalysed by long-chain-fatty-acid---CoA ligase: QC632_05285.
  Acyl-carrier protein + Long-chain fatty acid <=> Long-chain acyl-[acyl-carrier protein]. ATP + Long-chain fatty acid + Acyl-carrier protein <=> AMP + Diphosphate + Long-chain acyl-[acyl-carrier protein] (R01406, EC 6.2.1.20). Catalysed by acyl-[acyl-carrier-protein]-phospholipid O-acyltransferase / long-chain-fatty-acid--[acyl-carrier-protein] ligase: QC632_11785.
  Primary alcohol <=> Aldehyde. Primary alcohol + NAD+ <=> Aldehyde + NADH + H+ (R00623, EC 1.1.1.1). Catalysed by alcohol dehydrogenase, propanol-preferring: QC632_21925.

## Modules complete in this genome
  beta-Oxidation, acyl-CoA synthesis (M00086)
